One subsystem of C_symbiosum (DriesClose/Validation-PaRMMoSaHN), a genome-scale metabolic model of an organism or community that the file does not name: 6 reactions and 2 genes.

reaction | equation | compartment | EC | gene rule | PMID
Nicotinate-nucleotide:dimethylbenzimidazole phospho-D-ribosyltransferase | Nicotinate ribonucleotide + Dimethylbenzimidazole ⇌ H+ + Niacin + alpha-Ribazole 5'-phosphate | cytosol | 2.4.2.21 | NOEMGP_03145 | -
alpha-ribazole 5-phosphate phosphatase | H2O + alpha-Ribazole 5'-phosphate → Phosphate + alpha-Ribazole | cytosol | 3.1.3.73 | - | -
Adenosylcobalamin 5'-phosphate synthase | alpha-Ribazole + Adenosylcobinamide-GDP ⇌ H+ + GMP + Calomide | cytosol | 2.7.8.26 | NOEMGP_03135 | -
Nicotinate-nucleotide 5-hydroxybenzimidazole phosphoribosyltransferase | Nicotinate ribonucleotide + 5-hydroxybenzimidazole → H+ + Niacin + N1-(5-Phospho-alpha-D-ribosyl)-5-hydroxybenzimidazole | cytosol | 2.4.2.21 | NOEMGP_03145 | -
adenosylcobinamide-GDP ribazoletransferase | Adenosylcobinamide-GDP + N1-(5-Phospho-alpha-D-ribosyl)-5-hydroxybenzimidazole → H+ + GMP + Coalpha-[alpha-(5-hydroxybenzimidazolyl)]-Cobeta-adenosylcobamide 5'-phosphate | cytosol | 2.7.8.26 | NOEMGP_03135 | -
adenosylcobalamin/?-ribazole phosphatase | H2O + Coalpha-[alpha-(5-hydroxybenzimidazolyl)]-Cobeta-adenosylcobamide 5'-phosphate → Phosphate + Coalpha-[alpha-(5-hydroxybenzimidazolyl)]-Cobeta-adenosylcobamide | cytosol | 3.1.3.73 | - | -

Genes: NOEMGP_03145, NOEMGP_03135

Subsystem: 5-hydroxybenzimidazolyl adenosylcobamide biosynthesis from adenosylcobinamide-GDP